One subsystem of 1776391.3 (emmamglass/ProbioticsAndWomensHealth), a genome-scale metabolic model of Romboutsia timonensis: 9 reactions and 15 genes.
The model file names no subsystems; reactions are grouped by the subsystem or pathway that their identifiers have in BiGG, VMH, KEGG or MetaCyc, so a group may be only a fragment of its pathway.
Identifiers like csb:CLSA_c08670 are KEGG genes, often of other species, which seem to stand in for this genome's matching genes.

- 2,3-Di-O-acyl-1-O-(6-O-alpha-D-galactosyl-beta-D-galactosyl)-D- glycerol + H2O ⇌ MGDG + alpha-D-Galactose in the cytosol. Digalactosyl-diacylglycerol galactohydrolase (EC 3.2.1.22), encoded by csb:CLSA_c08670 or cbv:U729_2414 or csr:Cspa_c23080.
- Glyceride + H2O ⇌ Carboxylic acid + H+ + Glycerol in the cytosol. Monoacylglycerol Acylhydrolase (EC 3.1.1.23, 3.1.1.79), encoded by cck:Ccar_06355 or spoi:IMCC21906_03046.
- ATP + Glycerol ⇌ ADP + H+ + Glycerol-3-phosphate in the cytosol. ATP:glycerol 3-phosphotransferase (EC 2.7.1.30), encoded by psor:RSJ16_05510.
- NAD + Glycerol ⇌ NADH + H+ + Glycerone in the cytosol. Glycerol:Nad+ 2-Oxidoreductase (EC 1.1.1.6), encoded by lgo:JCM16774_0082.
- D-Glyceraldehyde + H2O + NAD → NADH + 2 H+ + Glycerate in the cytosol. D-Glyceraldehyde:Nad+ Oxidoreductase (EC 1.2.1.3), encoded by psor:RSJ16_04475.
- UDP-glucose + 1,2-Diacyl-sn-glycerol ⇌ Glcbeta1->3acyl2Gro + UDP in the cytosol. UDPglucose:1,2-diacylglycerol 3-D-glucosyltransferase (EC 2.4.1.157, 2.4.1.336), encoded by mpz:Marpi_0366 or cdf:CD630_00190 or cdf:CD630_13440.
- UDP-glucose + Glcbeta1->3acyl2Gro ⇌ Diglucosyl-diacylglycerol + UDP in the cytosol. Diglucosyl diacylglycerol synthase (EC 2.4.1.-, 2.4.1.315), encoded by cdf:CD630_00190 or cdf:CD630_13440.
- Diglucosyl-diacylglycerol + Phosphatidylglycerol ⇌ Glycerophosphoglycoglycerolipid + 1,2-Diacyl-sn-glycerol in the cytosol. Phosphatidylglycerol:Membrane-Derived-Oligosaccharide-D-Glucose Glycerophosphotransferase (EC 2.7.8.20), encoded by ean:Eab7_2572.
- ATP + 1,2-Diacyl-sn-glycerol ⇌ 1,2-diacyl-sn-glycerol 3-phosphate + ADP + H+ in the cytosol. ATP:1,2-diacylglycerol 3-phosphotransferase (EC 2.7.1.107), encoded by apr:Apre_0330 or roc:HF520_06820 or roc:HF520_03255.

Subsystem: Glycerolipid metabolism